One subsystem of Path2Models BMID000000142835, a genome-scale metabolic model of Helicobacter pylori (strain 52): 38 reactions and 33 genes.
The model assigns no subsystems; reactions are grouped by the KEGG pathway of their KEGG reaction, so a group may be only a fragment of its pathway. Arrows are two-way because the pipeline did not curate directions.

1. ATP:UMP phosphotransferase, EC 2.7.4.14, 2.7.4.22, 2.7.4.25, 2.7.4.4
   UDP + ADP <-> ATP + UMP(2-)  (intracellular)
   Genes: HPKB_0573

2. Uridine 5'-monophosphate phosphohydrolase, EC 3.1.3.1, 3.1.3.2, 3.1.3.25, 3.1.3.31, 3.1.3.5, 3.1.4.16
   H2O + UMP(2-) <-> uridine + phosphate  (intracellular)
   Genes: HPKB_0898

3. orotidine-5'-phosphate carboxy-lyase (UMP-forming), EC 4.1.1.23
   H(+) + orotidine 5'-phosphate(3-) <-> CO(2) + UMP(2-)  (intracellular)
   Genes: HPKB_0005

4. (S)-dihydroorotate:fumarate oxidoreductase, EC 1.3.98.1
   orotate + succinate(2-) <-> (S)-dihydroorotate + fumarate(2-)  (intracellular)
   Genes: HPKB_0440

5. (S)-dihydroorotate amidohydrolase, EC 3.5.2.3
   H2O + (S)-dihydroorotate <-> H(+) + N-carbamoyl-L-aspartate(2-)  (intracellular)
   Genes: HPKB_0277 or HPKB_0763

6. carbamoyl-phosphate:L-aspartate carbamoyltransferase, EC 2.1.3.2
   H(+) + N-carbamoyl-L-aspartate(2-) + phosphate <-> carbamoyl phosphate(2-) + L-aspartate(1-)  (intracellular)
   Genes: HPKB_0369

7. hydrogen-carbonate:L-glutamine amido-ligase (ADP-forming, carbamate-phosphorylating), EC 6.3.5.5
   H2O + 2 ATP + L-glutamine zwitterion + bicarbonate <-> 2 H(+) + carbamoyl phosphate(2-) + 2 ADP + L-glutamate + phosphate  (intracellular)
   Genes: HPKB_0887 or HPKB_1173

8. UTP:L-glutamine amido-ligase (ADP-forming), EC 6.3.4.2
   2 H(+) + CTP(3-) + ADP + L-glutamate + phosphate <-> UTP (3-) + H2O + ATP + L-glutamine zwitterion  (intracellular)
   Genes: HPKB_0352

9. UTP:RNA uridylyltransferase, EC 2.7.7.48, 2.7.7.52, 2.7.7.6
   diphosphate(3-) + A 3'-phosphopolynucleotide <-> UTP (3-) + A 3'-phosphopolynucleotide  (intracellular)
   Genes: HPKB_0574 or HPKB_1128 or HPKB_1226

10. polyribonucleotide:phosphate uridylyltransferase, EC 2.7.7.8
   UDP + A 3'-phosphopolynucleotide <-> A 3'-phosphopolynucleotide + phosphate  (intracellular)
   Genes: HPKB_1150

11. CTP:RNA cytidylyltransferase (DNA-directed), EC 2.7.7.48, 2.7.7.6
   A 3'-phosphopolynucleotide + CTP(3-) <-> diphosphate(3-) + A 3'-phosphopolynucleotide  (intracellular)
   Genes: HPKB_0574 or HPKB_1128 or HPKB_1226

12. polyribonucleotide:phosphate cytidylyltransferase, EC 2.7.7.8
   CDP + A 3'-phosphopolynucleotide <-> A 3'-phosphopolynucleotide + phosphate  (intracellular)
   Genes: HPKB_1150

13. Orotidine-5'-phosphate:diphosphate phospho-alpha-D-ribosyl-transferase, EC 2.4.2.10
   orotate + 5-phosphoribosyl diphosphate <-> diphosphate(3-) + orotidine 5'-phosphate(3-)  (intracellular)
   Genes: HPKB_1192

14. Deoxycytidine triphosphate:DNA deoxynucleotidyltransferase (DNA-directed), EC 2.7.7.7
   diphosphate(3-) + DNA <-> dCTP(3-) + DNA  (intracellular)
   Genes: HPKB_0430 or HPKB_0632 or HPKB_0837 or HPKB_1167 or HPKB_1182 or HPKB_1372 or HPKB_1452

15. ATP:dCDP phosphotransferase, EC 2.7.4.6
   H(+) + ATP + dCDP <-> dCTP(3-) + ADP  (intracellular)
   Genes: HPKB_0206

16. dCTP aminohydrolase, EC 3.5.4.13, 3.5.4.14
   H(+) + H2O + dCTP(3-) <-> NH4(+) + dUTP(3-)  (intracellular)
   Genes: HPKB_1011

17. dUTP nucleotidohydrolase, EC 3.6.1.19, 3.6.1.23
   H2O + dUTP(3-) <-> H(+) + diphosphate(3-) + dUMP  (intracellular)
   Genes: HPKB_0484

18. 5,10-methylenetetrahydrofolate,NADPH:dUMP C-methyltransferase, EC 2.1.1.148
   H(+) + (6R)-5,10-methylenetetrahydrofolate + dUMP + NADPH <-> dTMP + NADP(+) + (6S)-5,6,7,8-tetrahydrofolate  (intracellular)
   Genes: HPKB_1434

19. ATP:dTMP phosphotransferase, EC 2.7.4.12, 2.7.4.9
   dTDP + ADP <-> dTMP + ATP  (intracellular)
   Genes: HPKB_1378

20. Thymidylate 5'-phosphohydrolase, EC 3.1.3.35, 3.1.3.5
   H2O + dTMP <-> thymidine + phosphate  (intracellular)
   Genes: HPKB_0898

21. NADPH:oxidized-thioredoxin oxidoreductase, EC 1.6.4.5, 1.8.1.9
   H(+) + thioredoxin disulfide + NADPH <-> thioredoxin + NADP(+)  (intracellular)
   Genes: HPKB_0521 or HPKB_1094

22. 2'-Deoxyuridine 5'-diphosphate:oxidized-thioredoxin 2'-oxidoreductase, EC 1.17.4.1
   thioredoxin + UDP <-> thioredoxin disulfide + H2O + dUDP  (intracellular)
   Genes: HPKB_0668 or HPKB_1019

23. ATP:dUDP phosphotransferase, EC 2.7.4.6
   H(+) + ATP + dUDP <-> dUTP(3-) + ADP  (intracellular)
   Genes: HPKB_0206

24. ATP:dUMP phosphotransferase, EC 2.7.4.14, 2.7.4.22, 2.7.4.25, 2.7.4.4, 2.7.4.9, 2.7.4.-
   dUDP + ADP <-> dUMP + ATP  (intracellular)
   Genes: HPKB_1378

25. 2'-Deoxycytidine diphosphate:oxidized-thioredoxin 2'-oxidoreductase, EC 1.17.4.1
   thioredoxin + CDP <-> thioredoxin disulfide + H2O + dCDP  (intracellular)
   Genes: HPKB_0668 or HPKB_1019

26. deoxythymidine triphosphate:DNA deoxynucleotidyltransferase (DNA-directed), EC 2.7.7.7
   diphosphate(3-) + DNA <-> dTTP(3-) + DNA  (intracellular)
   Genes: HPKB_0430 or HPKB_0632 or HPKB_0837 or HPKB_1167 or HPKB_1182 or HPKB_1372 or HPKB_1452

27. ATP:dTDP phosphotransferase, EC 2.7.4.6
   H(+) + dTDP + ATP <-> dTTP(3-) + ADP  (intracellular)
   Genes: HPKB_0206

28. CTP aminohydrolase, EC 3.5.4.13
   H(+) + H2O + CTP(3-) <-> UTP (3-) + NH4(+)  (intracellular)
   Genes: HPKB_1011

29. UTP:ammonia ligase (ADP-forming), EC 6.3.4.2
   2 H(+) + CTP(3-) + ADP + phosphate <-> UTP (3-) + NH4(+) + ATP  (intracellular)
   Genes: HPKB_0352

30. ATP:UDP phosphotransferase, EC 2.7.4.6
   H(+) + UDP + ATP <-> UTP (3-) + ADP  (intracellular)
   Genes: HPKB_0206

31. (S)-dihydroorotate:quinone oxidoreductase, EC 1.3.5.2
   orotate + a quinol <-> a quinone + (S)-dihydroorotate  (intracellular)
   Genes: HPKB_0440

32. (S)-dihydroorotate:NAD+ oxidoreductase, EC 1.3.1.14, 1.3.3.2, 1.3.99.11
   H(+) + NADH(2-) + orotate <-> (S)-dihydroorotate + NAD(+)  (intracellular)
   Genes: HPKB_0440

33. ATP:CDP phosphotransferase, EC 2.7.4.3, 2.7.4.6
   H(+) + CDP + ATP <-> CTP(3-) + ADP  (intracellular)
   Genes: HPKB_0206

34. Cytidine-5'-monophosphate phosphohydrolase, EC 3.1.3.1, 3.1.3.2, 3.1.3.5
   H2O + CMP <-> cytidine + phosphate  (intracellular)
   Genes: HPKB_0898

35. 2'-Deoxycytidine 5'-monophosphate phosphohydrolase, EC 3.1.3.-, 3.1.3.5
   H2O + dCMP(2-) <-> 2'-deoxycytidine + phosphate  (intracellular)
   Genes: HPKB_0898

36. deoxyuridine:orthophosphate 2-deoxy-D-ribosyltransferase, EC 2.4.2.1, 2.4.2.2, 2.4.2.23, 2.4.2.4
   2'-deoxyuridine + phosphate <-> uracil + 2-deoxy-alpha-D-ribose 1-phosphate(2-)  (intracellular)
   Genes: HPKB_1108

37. 2',3'-Cyclic UMP 3'-nucleotidohydrolase, EC 3.1.4.16
   H2O + 2',3'-cyclic UMP <-> H(+) + 3'-UMP  (intracellular)
   Genes: HPKB_0117

38. 2',3'-Cyclic CMP 3'-nucleotidohydrolase, EC 3.1.4.16
   H2O + 2',3'-cyclic CMP <-> H(+) + 3'-CMP  (intracellular)
   Genes: HPKB_0117

Genes: HPKB_0668, HPKB_1019, HPKB_0573, HPKB_1434, HPKB_0887, HPKB_1173, HPKB_0369, HPKB_0277, HPKB_0763, HPKB_0440, HPKB_1192, HPKB_1150, HPKB_0574, HPKB_1128, HPKB_1226, HPKB_0206, HPKB_1011, HPKB_0352, HPKB_0898, HPKB_0521, HPKB_1094, HPKB_0430, HPKB_0632, HPKB_0837, HPKB_1167, HPKB_1182, HPKB_1372, HPKB_1452, HPKB_0484, HPKB_1378, HPKB_1108, HPKB_0005, HPKB_0117

Subsystem: Pyrimidine metabolism